Pantothenate and CoA biosynthesis in Parabacteroides distasonis (metagenomic species pangenome msp_0012)
Subsystem of Gut microbiome atlas model msp_0012, a genome-scale metabolic model of Parabacteroides distasonis (metagenomic species pangenome msp_0012). It holds 13 reactions.
The model file names no subsystems; reactions are grouped by the subsystem or pathway that their identifiers have in BiGG, VMH, KEGG or MetaCyc, so a group may be only a fragment of its pathway.

reaction | equation | compartment | EC | gene rule | PMID
2-Acetolactate pyruvate-lyase (carboxylating) | 2 Pyruvate + H+ -> CO2 + ALCTT | cytosol | 2.2.1.6, 4.1.3.18 | - | -
2,3-Dihydroxy-3-methylbutanoate:NADP+ oxidoreductase (isomerizing) | NADPH + H+ + ALCTT -> NADP + 2,3-Dihydroxy-isovalerate | cytosol | 1.1.1.86 | - | -
2,3-Dihydroxy-3-methylbutanoate hydro-lyase | 2,3-Dihydroxy-isovalerate -> H2O + 3-Methyl-2-oxobutanoate | cytosol | 4.2.1.9 | - | -
5,10-Methylenetetrahydrofolate:3-methyl-2-oxobutanoate | H2O + 3-Methyl-2-oxobutanoate + 5-10-Methylenetetrahydrofolate <-> Tetrahydrofolate + 2-Dehydropantoate | cytosol | 2.1.2.11 | - | -
(R)-Pantoate:NADP+ 2-oxidoreductase | NADPH + H+ + 2-Dehydropantoate -> NADP + Pantoate | cytosol | 1.1.1.169 | - | -
ATP:pantothenate 4'-phosphotransferase | ATP + Pantetheine -> ADP + Phosphopantetheine | cytosol | 2.7.1.33, 2.7.1.34 | - | -
ATP:pantetheine-4'-phosphate adenylyltransferase | ATP + Phosphopantetheine <-> PPi + Dephospho-CoA | cytosol | 2.7.7.3 | - | -
ATP:dephospho-CoA 3'-phosphotransferase | ATP + Dephospho-CoA -> ADP + CoA | cytosol | 2.7.1.24 | - | -
Dephospho-CoA nucleotidohydrolase | H2O + Dephospho-CoA -> AMP + Phosphopantetheine | cytosol | 3.6.1.9 | - | -
ATP:pantothenate 4'-phosphotransferase | ATP + N-Pantothenoylcysteine <-> ADP + (R)-4'-Phosphopantothenoyl-L-cysteine | cytosol | 2.7.1.33 | - | -
N-[(R)-4'-Phosphopantothenoyl]-L-cysteine carboxy-lyase | H+ + (R)-4'-Phosphopantothenoyl-L-cysteine -> CO2 + Phosphopantetheine | cytosol | 4.1.1.36 | - | -
ATP:pantothenate 4'-phosphotransferase | ATP + PAN -> ADP + 4-phosphopantothenate | cytosol | 2.7.1.33 | - | -
phosphopantothenate-cysteine ligase | CTP + L-Cysteine + 4-phosphopantothenate -> PPi + CMP + (R)-4'-Phosphopantothenoyl-L-cysteine | cytosol | 6.3.2.5 | - | -